Genome-scale model of Yarrowia lipolytica W29 (yhong075-sketch/iyali26_gem): Alanine, aspartate and glutamate metabolism
Organism: Yarrowia lipolytica
14 reactions and 12 genes.

- 1-pyrroline-5-carboxylate + 2 H2O + NAD + H+_p+1 → L-glutamate + NADH in the mitochondria. 1-pyrroline-5-carboxylate dehydrogenase (EC 1.2.1.88), encoded by YALI1_B12993g.
- 2-oxoglutarate + L-aspartate ⇌ L-glutamate + oxaloacetate in the mitochondria. aspartate transaminase (EC 2.6.1.1), encoded by YALI1_B03198g or YALI1_F36966g.
- 2-oxoglutarate + L-alanine ⇌ pyruvate + L-glutamate in the mitochondria. L-alanine transaminase (EC 2.6.1.2, 2.6.1.1, 2.6.1.5), encoded by YALI1_D08125g.
- 2-oxoglutarate + L-aspartate ⇌ L-glutamate + oxaloacetate in the peroxisome. aspartate transaminase (EC 2.6.1.1), encoded by YALI1_B03198g or YALI1_F36966g.
- 3-oxalomalate + 3 H+_p+1 ⇌ glyoxylate + oxaloacetate in the cytoplasm. 3-oxalomalate glyoxylate-lyase (oxaloacetate-forming) (EC 4.1.3.13), no gene assigned.
- L-alanine + glyoxylate → pyruvate + L-glycine in the cytoplasm. alanine glyoxylate aminotransferase (EC 2.6.1.44), encoded by YALI1_E19852g.
- 2-oxoglutarate + L-aspartate ⇌ L-glutamate + oxaloacetate in the cytoplasm. aspartate transaminase (EC 2.6.1.1), encoded by YALI1_B03198g or YALI1_F36966g.
- H2O + L-glutamate + NAD → ammonium + 2-oxoglutarate + NADH in the cytoplasm. glutamate dehydrogenase (NAD) (EC 1.4.1.2, 1.4.1.14, 1.4.1.3, 1.4.1.4), encoded by COBRAProtein363.
- H+_p+1 + ammonium + NADPH + 2-oxoglutarate → H2O + NADP(+)_C21H28N7O17P3 + L-glutamate in the cytoplasm. glutamate dehydrogenase (NADP) (EC 1.4.1.4, 1.4.1.13, 1.4.1.3), encoded by YALI1_F23664g.
- ammonium + L-glutamate + ATP → phosphate + L-glutamine + ADP in the cytoplasm. glutamine synthetase (EC 6.3.1.2), encoded by COBRAProtein367.
- H2O + L-glutamine + ATP + L-aspartate → L-glutamate + AMP + diphosphate + L-asparagine in the cytoplasm. asparagine synthase (glutamine-hydrolysing) (EC 6.3.5.4), encoded by YALI1_A13454g or YALI1_F35822g.
- ammonium + L-glutamate + ATP → phosphate + L-glutamine + ADP in the cytoplasm. L-Glutamate:ammonia ligase (ADP-forming) (EC 6.3.1.2), encoded by YALI1_D16151g or COBRAProtein367.
- 2-oxoglutarate + NADH + L-glutamine → 2 L-glutamate + NAD in the cytoplasm. glutamate synthase (NADH2) (EC 1.4.1.14), encoded by YALI1_B26112g.
- H2O + L-glutamine → ammonium + L-glutamate in the cytoplasm. glutaminase (EC 3.5.1.2, 1.4.1.13, 1.4.1.14, 1.4.7.1, 2.6.1.85), no gene assigned.